Cardiolipin Biosynthesis CL(i-14:0/a-13:0/i-12:0/a-21:0) (SMP0060942, PW061892)

Organism: Homo sapiens
Category: Disease

Reactions and transport
1. NADH + Dihydroxyacetone phosphate + Hydrogen Ion => NAD + Glycerol 3-phosphate; enzyme: Glycerol-3-phosphate dehydrogenase [NAD(+)], cytoplasmic (GPD1)
2. Isotetradecanoyl-CoA + Glycerol 3-phosphate => Coenzyme A + LPA(i-14:0/0:0); enzyme: Glycerol-3-phosphate acyltransferase 1, mitochondrial (GPAM)
3. LPA(i-14:0/0:0) + Anteisotridecanoyl-CoA => Coenzyme A + PA(i-14:0/a-13:0); enzyme: 1-acyl-sn-glycerol-3-phosphate acyltransferase epsilon (AGPAT5)
4. Cytidine triphosphate + PA(i-14:0/a-13:0) => CDP-DG(i-14:0/a-13:0) + Pyrophosphate; enzyme: Phosphatidate cytidylyltransferase 2 (CDS2); EC 2.7.7.41
5. CDP-DG(i-14:0/a-13:0) + Glycerol 3-phosphate => Cytidine monophosphate + PGP(i-14:0/a-13:0); enzyme: CDP-diacylglycerol--glycerol-3-phosphate 3-phosphatidyltransferase, mitochondrial (PGS1); EC 2.7.8.5
6. Water + PGP(i-14:0/a-13:0) => PG(i-14:0/a-13:0) + Phosphate; enzyme: Phosphatidylglycerophosphatase and protein-tyrosine phosphatase 1 (PTPMT1)
7. PG(i-14:0/a-13:0) + CDP-DG(i-12:0/a-21:0) => Cytidine monophosphate + CL(i-14:0/a-13:0/i-12:0/a-21:0); enzyme: Cardiolipin synthase (CRLS1)

Linked pathways
Glycolysis via Dihydroxyacetone phosphate

Proteins
Phosphatidate cytidylyltransferase 2 (CDS2, O95674); Cardiolipin synthase (CRLS1, Q9UJA2); CDP-diacylglycerol--glycerol-3-phosphate 3-phosphatidyltransferase, mitochondrial (PGS1, Q32NB8); Glycerol-3-phosphate acyltransferase 1, mitochondrial (GPAM, Q9HCL2); Glycerol-3-phosphate dehydrogenase [NAD(+)], cytoplasmic (GPD1, P21695); Phosphatidylglycerophosphatase and protein-tyrosine phosphatase 1 (PTPMT1, Q8WUK0); 1-acyl-sn-glycerol-3-phosphate acyltransferase epsilon (AGPAT5, Q9NUQ2)

Metabolites
Anteisotridecanoyl-CoA; CDP-DG(i-12:0/a-21:0); CDP-DG(i-14:0/a-13:0); CL(i-14:0/a-13:0/i-12:0/a-21:0); Coenzyme A; Cytidine monophosphate; Cytidine triphosphate; Dihydroxyacetone phosphate; Glycerol 3-phosphate; Hydrogen Ion; Isotetradecanoyl-CoA; LPA(i-14:0/0:0); NAD; NADH; PA(i-14:0/a-13:0); PG(i-14:0/a-13:0); PGP(i-14:0/a-13:0); Phosphate; Pyrophosphate; Water

Description
Cardiolipin (CL) is an important component of the inner mitochondrial membrane where it constitutes about 20% of the total lipid composition. It is essential for the optimal function of numerous enzymes that are involved in mitochondrial energy metabolism. (Wikipedia) Cardiolipin biosynthesis occurs mainly in the mitochondria, but there also exists an alternative synthesis route for CDP-diacylglycerol that takes place in the endoplasmic reticulum. This second route may supplement this pathway. All membrane-localized enzymes are coloured dark green in the image. First, dihydroxyacetone phosphate (or glycerone phosphate) from glycolysis is used by the cytosolic enzyme glycerol-3-phosphate dehydrogenase [NAD(+)] to synthesize sn-glycerol 3-phosphate. Second, the mitochondrial outer membrane enzyme glycerol-3-phosphate acyltransferase esterifies an acyl-group to the sn-1 position of sn-glycerol 3-phosphate to form 1-acyl-sn-glycerol 3-phosphate (lysophosphatidic acid or LPA). Third, the enzyme 1-acyl-sn-glycerol-3-phosphate acyltransferase converts LPA into phosphatidic acid (PA or 1,2-diacyl-sn-glycerol 3-phosphate) by esterifying an acyl-group to the sn-2 position of the glycerol backbone. PA is then transferred to the inner mitochondrial membrane to continue cardiolipin synthesis. Fourth, magnesium-dependent phosphatidate cytidylyltransferase catalyzes the conversion of PA into CDP-diacylglycerol. Fifth, CDP-diacylglycerol--glycerol-3-phosphate 3-phosphatidyltransferase synthesizes phosphatidylglycerophosphate (PGP). Sixth, phosphatidylglycerophosphatase and protein-tyrosine phosphatase dephosphorylates PGP to form phosphatidylglycerol (PG). Last, cardiolipin synthase catalyzes the synthesis of cardiolipin by transferring a phosphatidyl group from a second CDP-diacylglycerol to PG. It requires a divalent metal cation cofactor. Newly synthesized cardiolipins undergo remodeling, a process carried out by the enzyme tafazzin. A mutated tafazzin gene disrupts this post-synthetic remodeling and causes Barth syndrome (BTHS), an X-linked human disease (PMID: 16973164). BTHS patients seem to lack acyl specificity and consequently, many potential cardiolipin species can exist (PMID: 16226238).

References
PMID 16678169, PMID 21173190, PMID 22409430, PMID 18238778, PMID 16460752, PMID 24549054, PMID 7772607, PMID 14702039, PMID 17974005